Achromobacter xylosoxidans GCA_042235685.1 (cristalzucsd/Achromobacter_xylosoxidans): Cysteine Metabolism
Organism: Achromobacter xylosoxidans
13 reactions and 32 genes.
The model file names no subsystems; reactions are grouped by the subsystem or pathway that their identifiers have in BiGG, VMH, KEGG or MetaCyc, so a group may be only a fragment of its pathway.

1. Serine O-acetyltransferase (SERAT), EC 2.3.1.30
   L-Serine + Acetyl-CoA <-> O-Acetyl-L-serine + CoA  (cytoplasm)
   Genes: G_XHF43796__46__1
   Rhea 24560, 24563; KEGG R00586; MetaNetX MNXR104275

2. Cysteine synthase (CYSS), EC 2.5.1.47, 2.5.1.65
   Hydrogen sulfide + O-Acetyl-L-serine -> Acetate + H+ + L-Cysteine  (cytoplasm)
   Genes: G_XHF46933__46__1
   Rhea 14829, 14831; KEGG R00897; MetaNetX MNXR97007

3. Cysteine Desulfhydrase (CYSDS), EC 4.4.1.28, 4.4.1.8, 4.4.1.1
   L-Cysteine + H2O -> Ammonium + Hydrogen sulfide + Pyruvate  (cytoplasm)
   Genes: G_XHF45543__46__1 or G_XHF48272__46__1 or G_XHF48194__46__1 or G_XHF45387__46__1
   Rhea 24932, 24931; KEGG R00782; MetaNetX MNXR96994

4. Cysteine transaminase (CYSTA), EC 2.6.1.3, 2.6.1.1
   2-Oxoglutarate + L-Cysteine -> L-Glutamate + Mercaptopyruvate  (cytoplasm)
   Genes: G_XHF46072__46__1 or G_XHF46525__46__1 or G_XHF47466__46__1 or G_XHF48381__46__1 or G_XHF48277__46__1 or G_XHF48277__46__1 or G_XHF48424__46__1 or G_XHF48840__46__1 or G_XHF43535__46__1 or G_XHF43705__46__1 or G_XHF44003__46__1 or G_XHF44003__46__1 or G_XHF45096__46__1 or G_XHF45398__46__1
   Rhea 17444, 17442; KEGG R00896, R00895; MetaNetX MNXR96990

5. 3-mercaptopyruvate sulfurtransferase (MCPST), EC 2.8.1.2
   Hydrogen cyanide + Mercaptopyruvate -> Thiocyanate + H+ + Pyruvate  (cytoplasm)
   Genes: G_XHF47007__46__1
   Rhea 21741, 21740; KEGG R03106; MetaNetX MNXR138585

6. Alanyl aminopeptidase (cys-gly) (AMPTASECG), EC 3.4.11.2, 3.4.13.18, 3.4.11.23, 3.4.11.1, 3.4.13.-
   Cys Gly + H2O -> L-Cysteine + Glycine  (cytoplasm)
   Genes: G_XHF46790__46__1 or G_XHF47085__46__1 or G_XHF47765__46__1 or G_XHF48554__46__1
   Rhea 28786, 28785; KEGG R00899; MetaNetX MNXR95828

7. Sulfate adenyltransferase (SADT2), EC 2.7.7.4
   ATP + H2O + Sulfate + GTP -> Phosphate + GDP + Diphosphate + Adenosine 5'-phosphosulfate  (cytoplasm)
   Genes: G_XHF46951__46__1 and G_XHF46952__46__1
   MetaNetX MNXR104241

8. Adenylyl-sulfate kinase (ADSK), EC 2.7.1.25
   ATP + Adenosine 5'-phosphosulfate -> H+ + ADP + 3'-Phosphoadenylyl sulfate  (cytoplasm)
   Rhea 24155, 24152; KEGG R00509; MetaNetX MNXR95159

9. Phosphoadenylyl-sulfate reductase (thioredoxin) (PAPSR), EC 1.8.4.8
   3'-Phosphoadenylyl sulfate + Reduced thioredoxin -> 2 H+ + Sulfite + Oxidized thioredoxin + Adenosine 3',5'-bisphosphate  (cytoplasm)
   Genes: (G_XHF46950__46__1 and G_XHF47238__46__1) or G_XHF47898__46__1
   KEGG R02021; MetaNetX MNXR102376

10. 3',5'-bisphosphate nucleotidase (BPNT), EC 3.1.3.7, 3.1.3.97
   Adenosine 3',5'-bisphosphate + H2O -> Phosphate + AMP  (cytoplasm)
   Rhea 10041, 10040; KEGG R00188; MetaNetX MNXR96321

11. Sulfite reductase (NADPH2) (SULR), EC 1.8.1.2
   5 H+ + Sulfite + 3 NADPH -> Hydrogen sulfide + 3 NADP+ + 3 H2O  (cytoplasm)
   Genes: G_XHF45012__46__1
   Rhea 13802, 13803; KEGG R00858; MetaNetX MNXR104650

12. Phosphoadenylyl-sulfate reductase (glutaredoxin) (PAPSR2), EC 1.8.4.8
   Glutaredoxin (reduced) + 3'-Phosphoadenylyl sulfate -> 2 H+ + Sulfite + Adenosine 3',5'-bisphosphate + Glutaredoxin (oxidized)  (cytoplasm)
   Genes: (G_XHF46950__46__1 and G_XHF45069__46__1) or (G_XHF45023__46__1 and G_XHF46950__46__1)
   MetaNetX MNXR102377

13. D-cysteine desulfhydrase (CYSDDS), EC 4.4.1.15
   D-Cysteine + H2O -> Ammonium + Hydrogen sulfide + Pyruvate  (cytoplasm)
   Genes: G_XHF46857__46__1
   Rhea 11269, 11270; KEGG R01874; MetaNetX MNXR96992

Genes: G_XHF45543__46__1, G_XHF48272__46__1, G_XHF48194__46__1, G_XHF45387__46__1, G_XHF43796__46__1, G_XHF46950__46__1, G_XHF47238__46__1, G_XHF47898__46__1, G_XHF46790__46__1, G_XHF47085__46__1, G_XHF47765__46__1, G_XHF48554__46__1, G_XHF46072__46__1, G_XHF46525__46__1, G_XHF47466__46__1, G_XHF48381__46__1, G_XHF48277__46__1, G_XHF48424__46__1, G_XHF48840__46__1, G_XHF43535__46__1, G_XHF43705__46__1, G_XHF44003__46__1, G_XHF45096__46__1, G_XHF45398__46__1, G_XHF46933__46__1, G_XHF46951__46__1, G_XHF46952__46__1, G_XHF45012__46__1, G_XHF47007__46__1, G_XHF45069__46__1, G_XHF45023__46__1, G_XHF46857__46__1